Reactions with no subsystem in an organism or community that the file does not name
Subsystem of SRR9275155.asm1 (Gibbons-Lab/2021_microbiome_course_data), a genome-scale metabolic model of an organism or community that the file does not name. It holds 48 reactions and 34 genes.

- NADH + Phenylacetaldehyde <=> NAD+ + Phenylethyl alcohol in the cytosol. Aryl alcohol dehydrogenase, encoded by k141_152_67.
- 3'-Phosphoadenylylselenate + Reduced thioredoxin => 2 H+ + Adenosine 3',5'-bisphosphate + Selenite + Oxidized thioredoxin in the cytosol. Phosphoadenylyl selenate reductase  thioredoxin, encoded by k141_123_17 or k141_139_16 or k141_166_15.
- 5-amino-1-(5-phospho-D-ribosyl)imidazole + S-Adenosyl-L-methionine => 4-Amino-2-methyl-5-phosphomethylpyrimidine + Carbon monoxide + 5'-Deoxyadenosine + Formate + H+ + L-Methionine in the cytosol. Phosphomethylpyrimidine synthase, encoded by k141_114_9.
- 4-Amino-2-methyl-5-phosphomethylpyrimidine + ATP => 2-Methyl-4-amino-5-hydroxymethylpyrimidine diphosphate + ADP + H+ in the cytosol. 4-amino-5-hydroxymethyl-2-methylpyrimidine 5-phosphotransferase (ATP), no gene assigned.
- 0.000223 10-Formyltetrahydrofolate + 0.513689 L-Alanine + 0.000223 S-Adenosyl-L-methionine + 0.295792 L-Arginine + 0.241055 L-Asparagine + 0.241055 L-Aspartate + 54.1248 ATP + 0.005205 Calcium + 0.005205 Chloride + 0.000576 CoA + 0.0001 Co2+ + 0.133508 CTP + 0.000709 Copper + 0.09158 L-Cysteine + 0.026166 DATP + 0.027017 DCTP + 0.027017 DGTP + 0.026166 DTTP + 0.000223 FAD + 0.006715 Fe2+ + 0.007808 Iron (Fe3+) + 0.26316 L-Glutamine + 0.26316 L-Glutamate + 0.612638 Glycine + 0.215096 GTP + 48.6015 H2O + 0.094738 L-Histidine + 0.290529 L-Isoleucine + 0.195193 Potassium + 0.450531 L-Leucine + 0.343161 L-Lysine + 0.153686 L-Methionine + 0.008675 Magnesium + 0.000223 5,10-Methylenetetrahydrofolate + 0.000691 Manganese + 0.0001 Menaquinol 8 + 0.001831 NAD+ + 0.000447 NADP+ + 0.185265 L-Phenylalanine + 0.221055 L-Proline + 0.000223 Pyridoxal 5'-phosphate + 0.000223 Riboflavin C17H20N4O6 + 0.215792 L-Serine + 0.004338 Sulfate + 0.000223 5,6,7,8-Tetrahydrofolate + 0.000223 Thiamine diphosphate + 0.253687 L-Threonine + 0.056843 L-Tryptophan + 0.137896 L-Tyrosine + 0.1 Undecaprenyl-diphospho-N-acetylmuramoyl-(N-acetylglucosamine)-L-ala-D-glu-meso-2,6-diaminopimeloyl-D-ala-D-ala + 0.144104 UTP + 0.423162 L-Valine + 0.000341 Zinc => 53.95 ADP + 53.95 H+ + 53.9457 Phosphate + 0.773903 Diphosphate in the cytosol. Biomass reaction, no gene assigned.
- Ethanol + Pyrroloquinoline-quinone => Acetaldehyde + Reduced pyrroloquinoline-quinone in the periplasm. Alcohol dehydrogenase  forward rxn  ethanol   acetaldehyde, encoded by k141_50_47.
- Chorismate + Ammonia => Anthranilate + H2O + Pyruvate in the cytosol. Anthranilate synthase (NH3), encoded by k141_163_44 and k141_163_45.
- 2 H+ + Pyruvate + Thiamine diphosphate => 2-(alpha-Hydroxyethyl)thiamine diphosphate + CO2 in the cytosol. Pyruvate acetaldehydetransferase (decarboxylating), encoded by k141_74_6.
- 2-(alpha-Hydroxyethyl)thiamine diphosphate + 2-Oxobutanoate => (S)-2-Aceto-2-hydroxybutanoate + H+ + Thiamine diphosphate in the cytosol. 2-aceto-2-hydroxybutanoate synthase, encoded by k141_74_6.
- 2-(alpha-Hydroxyethyl)thiamine diphosphate + Pyruvate => (S)-2-Acetolactate + H+ + Thiamine diphosphate in the cytosol. Acetolactate synthase, encoded by k141_74_6.
- 2 H+ + NADH + Ammonia + Pyruvate => L-Alanine + H2O + NAD+ in the cytosol. L-alanine dehydrogenase, encoded by k141_153_43.
- L-Aspartate + H2O + O2 => Hydrogen peroxide + H+ + Ammonia + Oxaloacetate in the cytosol. L-aspartate oxidase (deaminating; oxaloacetate), encoded by k141_47_62.
- ATP + Ammonia + UTP => ADP + CTP + H+ + Phosphate in the cytosol. CTP synthase (NH3), encoded by k141_48_4.
- 2 5 Diamino 6 hydroxy 4 5 phosphoribosylamino pyrimidine + H2O => 5-Amino-6-(5'-phosphoribosylamino)uracil + Ammonia in the cytosol. Diaminohydroxyphosphoribosylaminopyrimidine deaminase, encoded by k141_143_32.
- N2-Formyl-N1-(5-phospho-D-ribosyl)glycinamide + 2 H+ + 5,6,7,8-Tetrahydrofolate => N1-(5-Phospho-D-ribosyl)glycinamide + H2O + 5,10-Methenyltetrahydrofolate in the cytosol. FGFT, encoded by k141_139_98.
- Flavodoxin (oxidized) - obsolete + H+ + NADPH => Flavodoxin (reduced) - obsolete + NADP+ in the cytosol. Flavodoxin reductase (NADPH) (EC 1.19.1.1), encoded by k141_35_11.
- D-Galactose <=> Alpha D galactose in the cytosol. Aldose 1 epimerase, encoded by k141_154_99.
- Alpha D galactose + ATP => ADP + Alpha-D-Galactose 1-phosphate + H+ in the cytosol. Galactokinase, encoded by k141_154_97.
- ATP + L-Glutamate + Ammonia => ADP + L-Glutamine + Phosphate in the cytosol. Glutamine synthetase, encoded by k141_114_16 or k141_129_6.
- ATP + L-Glutamate + TRNA (Glu) => AMP + L-Glutamyl-tRNA(Glu) + Diphosphate in the cytosol. Glutamyl tRNA synthetase, encoded by k141_110_11.
- Glutaredoxin (oxidized) + 2 Reduced glutathione => Glutaredoxin (reduced) + Oxidized glutathione in the cytosol. Glutaredoxin reductase (EC 1.8.4.2), no gene assigned.
- L-Histidinol + NAD+ => 2 H+ + L-Histidinal + NADH in the cytosol. Histidinol dehydrogenase, encoded by k141_123_10.
- H2O + L-Histidinal + NAD+ => H+ + L-Histidine + NADH in the cytosol. Histidinal dehydrogenase, encoded by k141_123_10.
- H2O + 4 Porphobilinogen => 4 H+ + Hydroxymethylbilane + 4 Ammonia in the cytosol. Hydroxymethylbilane synthase, no gene assigned.
- 2-C-methyl-D-erythritol 2,4-cyclodiphosphate + 2 Reduced ferredoxin + H+ => 2 Oxidized ferredoxin + 1-hydroxy-2-methyl-2-(E)-butenyl 4-diphosphate + H2O in the cytosol. 2C-methyl-D-erythritol 2,4 cyclodiphosphate dehydratase (FRDX), encoded by k141_118_25.
- Hydrogen peroxide + H+ + NADH => 2 H2O + NAD+ in the cytosol. NADH peroxidase (EC 1.11.1.1), encoded by k141_123_74 or (k141_143_18 and k141_143_19).
- H+ + NADH + O2 => Hydrogen peroxide + NAD+ in the cytosol. NADH oxidase (EC 1.6.3.1, 1.6.3.3), encoded by k141_123_74.
- H+ + O-Succinylbenzoyl-CoA => 1,4-Dihydroxy-2-naphthoyl-CoA + H2O in the cytosol. Naphthoate synthase a, encoded by k141_123_68.
- 1,4-Dihydroxy-2-naphthoyl-CoA + H2O => CoA + 1,4-Dihydroxy-2-naphthoate + H+ in the cytosol. Naphthoate synthase b, no gene assigned.
- 1,4-Dihydroxy-2-naphthoate + NAD+ + All-trans-Octaprenyl diphosphate => 2-Demethylmenaquinone 8 + CO2 + NADH + Diphosphate in the cytosol. 1 4 dihydroxy 2 naphthoate octaprenyltransferase, no gene assigned.
- NAD+ + O-Phospho-4-hydroxy-L-threonine => 2-Amino-3-oxo-4-phosphonooxybutyrate + H+ + NADH in the cytosol. Pyrodoxine-5-phosphate synthase a, encoded by k141_12_66.
- 2-Amino-3-oxo-4-phosphonooxybutyrate + H+ => 3-Amino-2-oxopropyl phosphate + CO2 in the cytosol. Pyrodoxine-5-phosphate synthase b, no gene assigned.
- 3-Amino-2-oxopropyl phosphate + 1-deoxy-D-xylulose 5-phosphate <=> 2 H2O + H+ + Pyridoxine 5'-phosphate + Phosphate in the cytosol. Pyrodoxine-5-phosphate synthase c, encoded by k141_107_20.
- Farnesyl diphosphate + 4 Isopentenyl diphosphate => All-trans-Heptaprenyl diphosphate + 4 Diphosphate in the cytosol. Prenyl transferase, encoded by k141_176_17.
- L-Threonine => 2-Oxobutanoate + H+ + Ammonia in the cytosol. L-threonine deaminase, encoded by k141_69_30.
- C'-(3-Indolyl)-glycerol 3-phosphate => Glyceraldehyde 3-phosphate + Indole in the cytosol. Tryptophan synthase, encoded by k141_163_40 and k141_163_46.
- Indole + L-Serine <=> H2O + L-Tryptophan in the cytosol. Tryptophan synthase, encoded by k141_163_40 and k141_163_46.
- Indolepyruvate + L-Phenylalanine <=> Phenylpyruvate + L-Tryptophan in the cytosol. Aromatic amino acid aminotransferase phenylalanine, encoded by k141_31_5.
- 4-Methyl-2-oxopentanoate + L-Phenylalanine <=> L-Leucine + Phenylpyruvate in the cytosol. Aromatic amino acid aminotransferase phenylalanine, encoded by k141_31_5.
- 4-Methyl-2-oxopentanoate + L-Tryptophan <=> Indolepyruvate + L-Leucine in the cytosol. Aromatic amino acid aminotransferase tryptophan, encoded by k141_31_5.
- (S)-3-Methyl-2-oxopentanoate + L-Tryptophan <=> L-Isoleucine + Indolepyruvate in the cytosol. Aromatic amino acid aminotransferase tryptophan, encoded by k141_31_5.
- (S)-3-Methyl-2-oxopentanoate + L-Phenylalanine <=> L-Isoleucine + Phenylpyruvate in the cytosol. Aromatic amino acid aminotransferase phenylalanine, encoded by k141_31_5.
- (S)-3-Methyl-2-oxopentanoate + L-Tyrosine <=> 3-(4-Hydroxyphenyl)pyruvate + L-Isoleucine in the cytosol. Aromatic amino acid aminotransferase tyrosine, encoded by k141_31_5.
- 4-Methyl-2-oxopentanoate + L-Tyrosine <=> 3-(4-Hydroxyphenyl)pyruvate + L-Leucine in the cytosol. Aromatic amino acid aminotransferase tyrosine, encoded by k141_31_5.
- Phenylpyruvate + L-Tyrosine <=> 3-(4-Hydroxyphenyl)pyruvate + L-Phenylalanine in the cytosol. Aromatic amino acid aminotransferase tyrosine, encoded by k141_31_5.
- Indolepyruvate + L-Tyrosine <=> 3-(4-Hydroxyphenyl)pyruvate + L-Tryptophan in the cytosol. Aromatic amino acid aminotransferase tyrosine, encoded by k141_31_5.
- Glyoxylate + 2 H+ + NADH + Ammonia => Glycine + H2O + NAD+ in the cytosol. Glycine oxidoreductase (NADH), encoded by k141_153_43.
- Glycine + H2O + O2 => Glyoxylate + Hydrogen peroxide + H+ + Ammonia in the cytosol. Glycine oxidase, encoded by k141_114_10.